One subsystem of Rhodopseudomonas_palustris_CGA009_SEED_model (yw595/SEED), a genome-scale metabolic model of Rhodopseudomonas palustris CGA009: 3 reactions and 2 genes.

reaction | equation | compartment | EC | gene rule | PMID
1D-myo-Inositol 3-phosphate phosphahydrolase | H2O + Inositol 3-phosphate → Phosphate + H+ + L-Inositol | cytosol | 3.1.3.25 | peg.934 | -
3-Oxopropanoate:NAD+ oxidoreductase (decarboxylating, | NAD + CoA + 3-Oxopropanoate ⇌ NADH + CO2 + Acetyl-CoA | cytosol | 1.2.1.18 | peg.3432 | -
myo-Inositol 4-phosphate phosphahydrolase | H2O + Inositol 4-phosphate → Phosphate + H+ + L-Inositol | cytosol | 3.1.3.25 | peg.934 | -

Subsystem: Inositol catabolism